One subsystem of iFF708 (Sophlechim/Modelagem-in-silico-de-plataformas-microbianas-em-escala-gen-mica), a genome-scale metabolic model of Saccharomyces cerevisiae S288C: 31 reactions and 21 genes.

- GTP_C10H16N5O14P3 + (R)-mevalonate_C6H12O4 → GDP_C10H15N5O11P2 + (R)-5-phosphomevalonate_C6H13O7P in the cytosol. Mevalonate kinase (EC 2.7.1.36), encoded by ERG12.
- ATP_C10H16N5O13P3 + (R)-5-phosphomevalonate_C6H13O7P → (R)-5-diphosphomevalonate_C6H14O10P2 + ADP_C10H15N5O10P2 in the cytosol. Phosphomevalonate kinase (EC 2.7.4.2), encoded by ERG8.
- ATP_C10H16N5O13P3 + (R)-5-diphosphomevalonate_C6H14O10P2 → phosphate_H3O4P + isopentenyl diphosphate_C5H12O7P2 + ADP_C10H15N5O10P2 + CO2_CO2 in the cytosol. Diphosphomevalonate decarboxylase (EC 4.1.1.33), encoded by MVD1.
- isopentenyl diphosphate_C5H12O7P2 ⇌ dimethylallyl diphosphate_C5H12O7P2 in the cytosol. Isopentenyl-diphosphate Delta-isomerase (EC 5.3.3.2), encoded by IDI1.
- dimethylallyl diphosphate_C5H12O7P2 + isopentenyl diphosphate_C5H12O7P2 → diphosphate_H4O7P2 + geranyl diphosphate_C10H20O7P2 in the cytosol. Dimethylallyltranstransferase (EC 2.5.1.1), encoded by ERG20.
- isopentenyl diphosphate_C5H12O7P2 + geranyl diphosphate_C10H20O7P2 → diphosphate_H4O7P2 + 2-trans,6-trans-farnesyl diphosphate_C15H28O7P2 in the cytosol. Geranyltranstransferase (EC 2.5.1.10), encoded by ERG20.
- NADPH_C21H30N7O17P3 + 2 2-trans,6-trans-farnesyl diphosphate_C15H28O7P2 → 2 diphosphate_H4O7P2 + NADP(+)_C21H28N7O17P3 + squalene_C30H50 in the cytosol. Squalene synthetase (EC 2.5.1.21), encoded by ERG9.
- (R)-mevalonate_C6H12O4 + 2 NADP(+)_C21H28N7O17P3 + coenzyme A_C21H36N7O16P3S ⇌ (S)-3-hydroxy-3-methylglutaryl-CoA_C27H44N7O20P3S + 2 NADPH_C21H30N7O17P3 in the cytosol. 3-hydroxy-3-methylglutaryl-coenzyme A reductase 1 (EC 1.1.1.34), encoded by HMG1.
- (R)-mevalonate_C6H12O4 + 2 NADP(+)_C21H28N7O17P3 + coenzyme A_C21H36N7O16P3S ⇌ (S)-3-hydroxy-3-methylglutaryl-CoA_C27H44N7O20P3S + 2 NADPH_C21H30N7O17P3 in the cytosol. 3-hydroxy-3-methylglutaryl-coenzyme A reductase 2 (EC 1.1.1.34), encoded by HMG2.
- (S)-3-hydroxy-3-methylglutaryl-CoA_C27H44N7O20P3S + coenzyme A_C21H36N7O16P3S ⇌ acetyl-CoA_C23H38N7O17P3S + acetoacetyl-CoA_C25H40N7O18P3S in the cytosol. Hydroxymethylglutaryl-CoA synthase (EC 2.3.3.10), encoded by ERG13.
- NADPH_C21H30N7O17P3 + intermediate zymosterol II → zymosterol_C27H44O + NADP(+)_C21H28N7O17P3 in the cytosol. 3-keto-steroid reductase (EC 1.1.1.270), encoded by ERG27.
- zymosterol_C27H44O + S-adenosyl-L-methionine_C15H22N6O5S → ergosterol_C28H44O + S-adenosyl-L-homocysteine_C14H20N6O5S in the cytosol. cholestenol delta-isomerase, no gene assigned.
- zymosterol_C27H44O + S-adenosyl-L-methionine_C15H22N6O5S → fecosterol_C28H46O + S-adenosyl-L-homocysteine_C14H20N6O5S in the cytosol. Sterol 24-C-methyltransferase (EC 2.1.1.41), encoded by ERG6.
- fecosterol_C28H46O → episterol_C28H46O in the cytosol. C-8 sterol isomerase (EC 5.-.-.-), encoded by ERG2.
- NADPH_C21H30N7O17P3 + episterol_C28H46O + oxygen → NADP(+)_C21H28N7O17P3 + 5,7,24(28)-ergostatrienol_C28H45O in the cytosol. C-5 sterol desaturase (EC 1.3.3.-), encoded by ERG3.
- NADPH_C21H30N7O17P3 + 5,7,24(28)-ergostatrienol_C28H45O + oxygen → NADP(+)_C21H28N7O17P3 + ergosta-5,7,22,24(28)-tetraen-3beta-ol_C28H42O in the cytosol. Cytochrome P450 61 (EC 1.14.14.-), encoded by ERG5.
- NADPH_C21H30N7O17P3 + ergosta-5,7,22,24(28)-tetraen-3beta-ol_C28H42O → NADP(+)_C21H28N7O17P3 + ergosterol_C28H44O in the cytosol. Delta(24(24(1)))-sterol reductase (EC 1.3.1.71), encoded by ERG4.
- intermediate methylzymosterol II + NADPH_C21H30N7O17P3 → NADP(+)_C21H28N7O17P3 + 4alpha-methylzymosterol_C28H46O in the cytosol. 3-keto-steroid reductase (EC 1.1.1.270), encoded by ERG27.
- 4 NADPH_C21H30N7O17P3 + NAD(+)_C21H27N7O14P2 + 3 oxygen + 4alpha-methylzymosterol_C28H46O → zymosterol_C27H44O + 4 NADP(+)_C21H28N7O17P3 + NADH_C21H29N7O14P2 + CO2_CO2 in the cytosol. Hypothetical enzyme, no gene assigned.
- 3 oxygen + 4alpha-methylzymosterol_C28H46O → intermediate zymosterol I in the cytosol. C-4 methylsterol oxidase (EC 1.14.13.72), encoded by ERG25.
- intermediate zymosterol I → intermediate zymosterol II + CO2_CO2 in the cytosol. Sterol-4-alpha-carboxylate 3-dehydrogenase, decarboxylating (EC 1.1.1.170), encoded by ERG26.
- 4 NADPH_C21H30N7O17P3 + NAD(+)_C21H27N7O14P2 + 3 oxygen + lanosterol_C30H50O → 4 NADP(+)_C21H28N7O17P3 + NADH_C21H29N7O14P2 + CO2_CO2 + 4alpha-methylzymosterol_C28H46O in the cytosol. Hypothetical enzyme, no gene assigned.
- NADPH_C21H30N7O17P3 + 4,4-dimethylcholesta-8,14,24-trienol_C29H46O → NADP(+)_C21H28N7O17P3 + 4,4-dimethylzymosterol_C29H48O in the cytosol. C-14 sterol reductase (EC 1.3.1.70), encoded by ERG24.
- 3 oxygen + 4,4-dimethylzymosterol_C29H48O → intermediate methylzymosterol I in the cytosol. C-4 methylsterol oxidase (EC 1.14.13.72), encoded by ERG25.
- intermediate methylzymosterol I → intermediate methylzymosterol II + CO2_CO2 in the cytosol. Sterol-4-alpha-carboxylate 3-dehydrogenase, decarboxylating (EC 1.1.1.170), encoded by ERG26.
- NADPH_C21H30N7O17P3 + squalene_C30H50 + oxygen → (S)-2,3-epoxysqualene_C30H50O + NADP(+)_C21H28N7O17P3 in the cytosol. Squalene monooxygenase (EC 1.14.99.7), encoded by ERG1.
- (S)-2,3-epoxysqualene_C30H50O → lanosterol_C30H50O in the cytosol. Lanosterol synthase (EC 5.4.99.7), encoded by ERG7.
- reduced flavoprotein + oxygen + lanosterol_C30H50O → oxidized flavoprotein + 4,4-dimethylcholesta-8,14,24-trienol_C29H46O in the cytosol. Cytochrome P450 51 (EC 1.14.13.70), encoded by ERG11.
- (R)-mevalonate_C6H12O4 + UTP_C9H15N2O15P3 → UDP_C9H14N2O12P2 + (R)-5-phosphomevalonate_C6H13O7P in the cytosol. Mevalonate kinase (EC 2.7.1.36), encoded by ERG12.
- (R)-mevalonate_C6H12O4 + ATP_C10H16N5O13P3 → (R)-5-phosphomevalonate_C6H13O7P + ADP_C10H15N5O10P2 in the cytosol. Mevalonate kinase (EC 2.7.1.36), encoded by ERG12.
- CTP_C9H16N3O14P3 + (R)-mevalonate_C6H12O4 → (R)-5-phosphomevalonate_C6H13O7P + CDP_C9H15N3O11P2 in the cytosol. Mevalonate kinase (EC 2.7.1.36), encoded by ERG12.

Genes: HMG1, HMG2, ERG26, IDI1, ERG27, ERG20, ERG24, ERG13, ERG11, ERG12, MVD1, ERG25, ERG5, ERG6, ERG7, ERG8, ERG9, ERG1, ERG2, ERG3, ERG4

Subsystem: Sterol biosynthesis